UDP-N-acetylmuramoyl-pentapeptide biosynthesis II (lysine-containing) in an organism or community that the file does not name
Subsystem of filtered-Reactions.tbl (DriesClose/Validation-PaRMMoSaHN), a genome-scale metabolic model of an organism or community that the file does not name. It holds 10 reactions and 9 genes.

- L-Glutamate <-> D-Glutamate in the cytosol. glutamate racemase (EC 5.1.1.3), encoded by MAHDIM_07305.
- ATP + D-Glutamate + UDP-N-acetylmuramoyl-L-alanine -> Phosphate + H+ + ADP + UDP-N-acetylmuramoyl-L-alanyl-D-glutamate in the cytosol. UDP-N-acetylmuramoyl-L-alanine:D-glutamate ligase(ADP-forming) (EC 6.3.2.9), encoded by MAHDIM_08665.
- ATP + L-Lysine + UDP-N-acetylmuramoyl-L-alanyl-D-glutamate -> Phosphate + H+ + ADP + UDP-N-acetylmuramoyl-L-alanyl-D-glutamyl-L-lysine in the cytosol. UDP-N-acetylmuramoyl-L-alanyl-D-glutamate:L-lysine gamma-ligase (ADP-forming) (EC 6.3.2.7), encoded by MAHDIM_10240.
- ATP + Ala-Ala + UDP-N-acetylmuramoyl-L-alanyl-D-glutamyl-L-lysine -> Phosphate + H+ + ADP + UDP-N-acetylmuramoyl-L-alanyl-D-glutamyl-L-lysyl-D-alanyl-D-alanine in the cytosol. UDP-N-acetylmuramoyl-L-alanyl-D-glutamyl-L-lysine:alanyl-D-alanine ligase (ADP-forming) (EC 6.3.2.10), encoded by MAHDIM_02360.
- Phosphoenolpyruvate + UDP-N-acetylglucosamine -> Phosphate + UDP-N-acetylglucosamine enolpyruvate in the cytosol. Phosphoenolpyruvate:UDP-N-acetyl-D-glucosamine 1-carboxyvinyl-transferase (EC 2.5.1.7), encoded by MAHDIM_02205 or MAHDIM_03020.
- H+ + NADH + UDP-N-acetylglucosamine enolpyruvate -> NAD + UDP-MurNAc in the cytosol. UDP-N-acetylmuramate:NADP+ oxidoreductase (EC 1.3.1.98, 1.1.1.158), encoded by MAHDIM_06615.
- ATP + L-Alanine + UDP-MurNAc -> Phosphate + H+ + ADP + UDP-N-acetylmuramoyl-L-alanine in the cytosol. UDP-N-acetylmuramate:L-alanine ligase (ADP-forming) (EC 6.3.2.8), encoded by MAHDIM_11720.
- H+ + NADPH + UDP-N-acetylglucosamine enolpyruvate -> NADP + UDP-MurNAc in the cytosol. UDP-N-acetylmuramate:NADP+ oxidoreductase (EC 1.3.1.98, 1.1.1.158), encoded by MAHDIM_06615.
- ATP + 2 D-Alanine -> Phosphate + H+ + ADP + Ala-Ala in the cytosol. D-AlanineD-Alanine ligase (ADP-forming) (EC 6.3.2.4), encoded by MAHDIM_02355.
- ATP + Ala-Ala + UDP-N-acetylmuramoyl-L-alanyl-D-gamma-glutamyl-meso-2-6-diaminopimelate -> Phosphate + H+ + ADP + UDP-N-acetylmuramoyl-L-alanyl-D-glutamyl-6-carboxy-L-lysyl-D-alanyl- D-alanine in the cytosol. UDP-N-acetylmuramoyl-L-alanyl-D-glutamyl-meso-2,6-diaminoheptanedioate:D-alanyl-D-alanine ligase(ADP-forming) (EC 6.3.2.10), encoded by MAHDIM_02360.

Genes: MAHDIM_07305, MAHDIM_02205, MAHDIM_03020, MAHDIM_02355, MAHDIM_08665, MAHDIM_10240, MAHDIM_06615, MAHDIM_11720, MAHDIM_02360